# Vancomycin resistance - Burkholderia sp. MS455
KEGG pathway buv01502
Organism: Burkholderia sp. MS455 (Prokaryotes > Bacteria > Betaproteobacteria > Burkholderia)
Derived from the reference map by orthology, which does not show that the pathway is active here.
Only part of this genome's gene assignments is listed here.
Class: Human Diseases > Drug resistance: antimicrobial

Genes
  alr (FPJ27_09700): alanine racemase [K01775; EC 5.1.1.1]
  alr (FPJ27_30435): alanine racemase [K01775; EC 5.1.1.1]
  murF (FPJ27_22290): UDP-N-acetylmuramoyl-tripeptide--D-alanyl-D-alanine ligase [K01929; EC 6.3.2.10]
  murG (FPJ27_22310): UDP-N-acetylglucosamine--N-acetylmuramyl-(pentapeptide) pyrophosphoryl-undecaprenol N-acetylglucosamine transferase [K02563; EC 2.4.1.227]
  ddpX (FPJ27_12930): D-alanyl-D-alanine dipeptidase [K08641; EC 3.4.13.22]
